Transport, Outer Membrane Porin in an organism or community that the file does not name (part 1 of 2)
Subsystem of P2_E7 (Mvgnu/glyclact), a genome-scale metabolic model of an organism or community that the file does not name. It holds 273 reactions and 7 genes.
The model file names no subsystems; reactions are grouped by the subsystem or pathway that their identifiers have in BiGG, VMH, KEGG or MetaCyc, so a group may be only a fragment of its pathway.

1. 23cAMP transport via diffusion (extracellular to periplasm)
   2',3'-Cyclic AMP [extracellular space] ⇌ 2',3'-Cyclic AMP [periplasm]
   Genes: HLNFMLOO_04779

2. 23cCMP transport via diffusion (extracellular to periplasm)
   2',3'-Cyclic CMP [extracellular space] ⇌ 2',3'-Cyclic CMP [periplasm]
   Genes: HLNFMLOO_04779

3. 23cGMP transport via diffusion (extracellular to periplasm)
   2',3'-Cyclic GMP [extracellular space] ⇌ 2',3'-Cyclic GMP [periplasm]
   Genes: HLNFMLOO_04779

4. 23cUMP transport via diffusion (extracellular to periplasm)
   2',3'-Cyclic UMP [extracellular space] ⇌ 2',3'-Cyclic UMP [periplasm]
   Genes: HLNFMLOO_04779

5. 2,3-diaminopropionate transport via diffusion
   2,3-diaminopropionate [extracellular space] ⇌ 2,3-diaminopropionate [periplasm]
   Genes: HLNFMLOO_04779

6. Meso-2,6-Diaminoheptanedioate transport via diffusion (extracellular to periplasm)
   Meso-2,6-Diaminoheptanedioate [extracellular space] ⇌ Meso-2,6-Diaminoheptanedioate [periplasm]
   Genes: HLNFMLOO_04779

7. D Glycerate 2 phosphate transport via diffusion extracellular to periplasm
   D-Glycerate 2-phosphate [extracellular space] ⇌ D-Glycerate 2-phosphate [periplasm]
   Genes: HLNFMLOO_04779

8. Dihydroxyphenylacetaldehyde transport via diffusion (extracellular to periplasm)
   3,4-Dihydroxyphenylacetaldehyde [extracellular space] ⇌ 3,4-Dihydroxyphenylacetaldehyde [periplasm]
   Genes: HLNFMLOO_04779

9. 3AMP transport via diffusion (extracellular to periplasm)
   3 AMP [extracellular space] ⇌ 3 AMP [periplasm]
   Genes: HLNFMLOO_04779

10. 3CMP transport via diffusion (extracellular to periplasm)
   3 CMP [extracellular space] ⇌ 3 CMP [periplasm]
   Genes: HLNFMLOO_04779

11. 3GMP transport via diffusion (extracellular to periplasm)
   Guanosine 3 phosphate [extracellular space] ⇌ Guanosine 3 phosphate [periplasm]
   Genes: HLNFMLOO_04779

12. LalaDgluMdap (tripeptide) transport via diffusion (extracellular to periplasm)
   L-alanine-D-glutamate-meso-2,6-diaminoheptanedioate [extracellular space] ⇌ L-alanine-D-glutamate-meso-2,6-diaminoheptanedioate [periplasm]
   Genes: HLNFMLOO_04779

13. 3 Phospho D glycerate transport via diffusion extracellular to periplasm
   3-Phospho-D-glycerate [extracellular space] ⇌ 3-Phospho-D-glycerate [periplasm]
   Genes: HLNFMLOO_04779

14. 3UMP transport via diffusion (extracellular to periplasm)
   3 UMP [extracellular space] ⇌ 3 UMP [periplasm]
   Genes: HLNFMLOO_04779

15. 3 hydroxyphenylacetic acid transport via diffusion extracellular to periplasm
   3 Hydroxyphenylacetic acid C8H8O3 [extracellular space] ⇌ 3 Hydroxyphenylacetic acid C8H8O3 [periplasm]
   Genes: HLNFMLOO_04779

16. 4-hydroxy-benzyl alcohol transport via diffusion (extracellular to periplasm)
   4-Hydroxy-benzyl alcohol [extracellular space] ⇌ 4-Hydroxy-benzyl alcohol [periplasm]
   Genes: HLNFMLOO_03292 or HLNFMLOO_04376

17. 4-hydroxyphenylacetaldehyde transport via diffusion (extracellular to periplasm)
   4-Hydroxyphenylacetaldehyde [extracellular space] ⇌ 4-Hydroxyphenylacetaldehyde [periplasm]
   Genes: HLNFMLOO_04779

18. LalaDgluMdapDala (pentapeptide) transport via diffusion (extracellular to periplasm)
   L-alanine-D-glutamate-meso-2,6-diaminoheptanedioate-D-alanine [extracellular space] ⇌ L-alanine-D-glutamate-meso-2,6-diaminoheptanedioate-D-alanine [periplasm]
   Genes: HLNFMLOO_04779

19. 5-Dehydro-D-gluconate transport via diffusion (extracellular to periplasm)
   5-Dehydro-D-gluconate [extracellular space] ⇌ 5-Dehydro-D-gluconate [periplasm]
   Genes: HLNFMLOO_04779

20. 5-Methylthio-D-ribose transport via proton diffusion (extracellular to periplasm)
   5-Methylthio-D-ribose [extracellular space] ⇌ 5-Methylthio-D-ribose [periplasm]
   Genes: HLNFMLOO_04779

21. 4-aminobutyrate transport via diffusion (extracellular to periplasm)
   4-Aminobutanoate [extracellular space] ⇌ 4-Aminobutanoate [periplasm]
   Genes: HLNFMLOO_04779

22. Acetoacetate transport via diffusion (extracellular to periplasm)
   Acetoacetate [extracellular space] ⇌ Acetoacetate [periplasm]
   Genes: HLNFMLOO_04779

23. Acetaldehyde transport via diffusion (extracellular to periplasm)
   Acetaldehyde [extracellular space] ⇌ Acetaldehyde [periplasm]
   Genes: HLNFMLOO_04779

24. N-acetyl-D-galactosamine 1-phosphate transport via diffusion (extracellular to periplasm)
   N-Acetyl-D-galactosamine 1-phosphate [extracellular space] ⇌ N-Acetyl-D-galactosamine 1-phosphate [periplasm]
   Genes: HLNFMLOO_04779

25. N-acetyl-D-galactosamine transport via diffusion (extracellular to periplasm)
   N-Acetyl-D-galactosamine [extracellular space] ⇌ N-Acetyl-D-galactosamine [periplasm]
   Genes: HLNFMLOO_04779

26. N-acetyl-D-glucosamine 1-phosphate transport via diffusion (extracellular to periplasm)
   N-Acetyl-D-glucosamine 1-phosphate [extracellular space] ⇌ N-Acetyl-D-glucosamine 1-phosphate [periplasm]
   Genes: HLNFMLOO_04779

27. N-Acetyl-D-glucosamine transport via diffusion (extracellular to periplasm)
   N-Acetyl-D-glucosamine [extracellular space] ⇌ N-Acetyl-D-glucosamine [periplasm]
   Genes: HLNFMLOO_04779

28. N-acetyl-D-mannosamine transport via diffusion (extracellular to periplasm)
   N-Acetyl-D-mannosamine [extracellular space] ⇌ N-Acetyl-D-mannosamine [periplasm]
   Genes: HLNFMLOO_04779

29. Cisaconitat transport via diffusion extracellular to periplasm
   Cis-Aconitate [extracellular space] ⇌ Cis-Aconitate [periplasm]
   Genes: HLNFMLOO_04779

30. O-Acetyl-L-serine transport via diffusion (extracellular to periplasm)
   O-Acetyl-L-serine [extracellular space] ⇌ O-Acetyl-L-serine [periplasm]
   Genes: HLNFMLOO_04779

31. Acetate transport via diffusion (extracellular to periplasm)
   Acetate [extracellular space] ⇌ Acetate [periplasm]
   Genes: HLNFMLOO_03292 or HLNFMLOO_04376 or HLNFMLOO_04779

32. Adenine transport via diffusion (extracellular to periplasm)
   Adenine [extracellular space] ⇌ Adenine [periplasm]
   Genes: HLNFMLOO_04779

33. AEP transport via diffusion extracellular to periplasm
   2-Aminoethylphosphonate [extracellular space] ⇌ 2-Aminoethylphosphonate [periplasm]
   Genes: HLNFMLOO_04779

34. Agmatine transport via diffusion (extracellular to periplasm)
   Agmatine [extracellular space] ⇌ Agmatine [periplasm]
   Genes: HLNFMLOO_04779

35. Alpha-ketoglutarate transport via diffusion (extracellular to periplasm)
   2-Oxoglutarate [extracellular space] ⇌ 2-Oxoglutarate [periplasm]
   Genes: HLNFMLOO_04779

36. D-alanyl-D-alanine (DalaDala) transport via diffusion (extracellular to periplasm)
   D-Alanyl-D-alanine [extracellular space] ⇌ D-Alanyl-D-alanine [periplasm]
   Genes: HLNFMLOO_04779

37. L-alanine transport via diffusion (extracellular to periplasm)
   L-Alanine [extracellular space] ⇌ L-Alanine [periplasm]
   Genes: HLNFMLOO_04779

38. Allantoin transport via diffusion (extracellular to periplasm)
   Allantoin [extracellular space] ⇌ Allantoin [periplasm]
   Genes: HLNFMLOO_04779

39. Allose transport via diffusion (extracellular to periplasm)
   D-Allose [extracellular space] ⇌ D-Allose [periplasm]
   Genes: HLNFMLOO_04779

40. AMP transport via diffusion (extracellular to periplasm)
   AMP [extracellular space] ⇌ AMP [periplasm]
   Genes: HLNFMLOO_04779

41. GlcNAc-anhMurNAc transport via diffusion (extracellular to periplasm)
   N-Acetyl-D-glucosamine(anhydrous)N-Acetylmuramic acid [extracellular space] ⇌ N-Acetyl-D-glucosamine(anhydrous)N-Acetylmuramic acid [periplasm]
   Genes: HLNFMLOO_04779

42. L-arabinose transport via diffusion (extracellular to periplasm)
   L-Arabinose [extracellular space] ⇌ L-Arabinose [periplasm]
   Genes: HLNFMLOO_04779

43. L-arginine transport via diffusion (extracellular to periplasm)
   L-Arginine [extracellular space] ⇌ L-Arginine [periplasm]
   Genes: HLNFMLOO_04779

44. L-ascorbate transport via diffusion (extracellular to periplasm)
   L-Ascorbate [extracellular space] ⇌ L-Ascorbate [periplasm]
   Genes: HLNFMLOO_04779

45. L-asparagine transport via diffusion (extracellular to periplasm)
   L-Asparagine [extracellular space] ⇌ L-Asparagine [periplasm]
   Genes: HLNFMLOO_04779

46. Arsenite transport via diffusion (extracellular to periplasm)
   Arsenite [extracellular space] ⇌ Arsenite [periplasm]
   Genes: HLNFMLOO_04779

47. L-aspartate transport via diffusion (extracellular to periplasm)
   L-Aspartate [extracellular space] ⇌ L-Aspartate [periplasm]
   Genes: HLNFMLOO_04779

48. Beta-alanine transport via diffusion (extracellular to periplasm)
   Beta-Alanine [extracellular space] ⇌ Beta-Alanine [periplasm]
   Genes: HLNFMLOO_04779

49. Biotin transport via diffusion (extracellular to periplasm)
   Biotin [extracellular space] ⇌ Biotin [periplasm]
   Genes: HLNFMLOO_04779

50. Butanesulfonate transport via diffusion (extracellular to periplasm)
   Butanesulfonate [extracellular space] ⇌ Butanesulfonate [periplasm]
   Genes: HLNFMLOO_03292 or HLNFMLOO_04376 or HLNFMLOO_04779

51. Butyrate transport via diffusion (extracellular to periplasm)
   Butyrate (n-C4:0) [extracellular space] ⇌ Butyrate (n-C4:0) [periplasm]
   Genes: HLNFMLOO_03292 or HLNFMLOO_04376 or HLNFMLOO_04779

52. Calcium (Ca+2) transport via diffusion (extracellular to periplasm), EC 3.6.3.8
   Calcium [extracellular space] ⇌ Calcium [periplasm]
   Genes: HLNFMLOO_03292 or HLNFMLOO_04376 or HLNFMLOO_04779

53. Cadmium (Cd+2) transport via diffusion (extracellular to periplasm)
   Cadmium [extracellular space] ⇌ Cadmium [periplasm]
   Genes: HLNFMLOO_03292 or HLNFMLOO_04376 or HLNFMLOO_04779

54. L-Cysteinylglycine transport via diffusion (extracellular to periplasm)
   Cys Gly [extracellular space] ⇌ Cys Gly [periplasm]
   Genes: HLNFMLOO_04779

55. Choline transport via diffusion (extracellular to periplasm)
   Choline [extracellular space] ⇌ Choline [periplasm]
   Genes: HLNFMLOO_04779

56. Chitobiose transport via diffusion (extracellular to periplasm)
   N,N'-diacetylchitobiose [extracellular space] ⇌ N,N'-diacetylchitobiose [periplasm]
   Genes: HLNFMLOO_04779

57. Citrate transport via diffusion (extracellular to periplasm)
   Citrate [extracellular space] ⇌ Citrate [periplasm]
   Genes: HLNFMLOO_04779

58. Cellobiose transport transport via diffusion extracellular to periplasm
   Cellobiose [extracellular space] ⇌ Cellobiose [periplasm]
   Genes: HLNFMLOO_04779

59. Chloride (Cl-1) transport via diffusion (extracellular to periplasm)
   Chloride [extracellular space] ⇌ Chloride [periplasm]
   Genes: HLNFMLOO_03292 or HLNFMLOO_04376 or HLNFMLOO_04779

60. CMP transport via diffusion (extracellular to periplasm)
   CMP [extracellular space] ⇌ CMP [periplasm]
   Genes: HLNFMLOO_04779

61. Chloramphenicol transport via diffusion (extracellular to periplasm)
   Chloramphenicol [extracellular space] ⇌ Chloramphenicol [periplasm]
   Genes: HLNFMLOO_04779

62. CO2 transport via diffusion (extracellular to periplasm)
   CO2 [extracellular space] ⇌ CO2 [periplasm]
   Genes: HLNFMLOO_03292 or HLNFMLOO_04376 or HLNFMLOO_04779 (can also be spontaneous)

63. Cobalt (Co+2) transport via diffusion (extracellular to periplasm)
   Co2+ [extracellular space] ⇌ Co2+ [periplasm]
   Genes: HLNFMLOO_03292 or HLNFMLOO_04376 or HLNFMLOO_04779

64. L-carnitine transport via diffusion (extracellular to periplasm)
   L-Carnitine [extracellular space] ⇌ L-Carnitine [periplasm]
   Genes: HLNFMLOO_04779

65. Cytosine transport via diffusion (extracellular to periplasm)
   Cytosine [extracellular space] ⇌ Cytosine [periplasm]
   Genes: HLNFMLOO_04779

66. Copper (Cu+2) transport via diffusion (extracellular to periplasm)
   Copper [extracellular space] ⇌ Copper [periplasm]
   Genes: HLNFMLOO_03292 or HLNFMLOO_04376 or HLNFMLOO_04779

67. Copper (Cu+1) transport via diffusion (extracellular to periplasm)
   Cu+ [extracellular space] ⇌ Cu+ [periplasm]
   Genes: HLNFMLOO_03292 or HLNFMLOO_04376 or HLNFMLOO_04779

68. Cyanide transport via diffusion (extracellular to periplasm)
   Hydrogen cyanide [extracellular space] ⇌ Hydrogen cyanide [periplasm]
   Genes: HLNFMLOO_04779

69. D-cysteine transport via diffusion (extracellular to periplasm)
   D-Cysteine [extracellular space] ⇌ D-Cysteine [periplasm]
   Genes: HLNFMLOO_04779

70. L-cysteine transport via diffusion (extracellular to periplasm)
   L-Cysteine [extracellular space] ⇌ L-Cysteine [periplasm]
   Genes: HLNFMLOO_04779

71. Cytidine transport via diffusion (extracellular to periplasm)
   Cytidine [extracellular space] ⇌ Cytidine [periplasm]
   Genes: HLNFMLOO_04779

72. D-Alanine transport via diffusion (extracellular to periplasm)
   D-Alanine [extracellular space] ⇌ D-Alanine [periplasm]
   Genes: HLNFMLOO_04779

73. DAMP transport via diffusion (extracellular to periplasm)
   DAMP [extracellular space] ⇌ DAMP [periplasm]
   Genes: HLNFMLOO_04779

74. 1,5-Diaminopentane transport via diffusion (extracellular to periplasm)
   1,5-Diaminopentane [extracellular space] ⇌ 1,5-Diaminopentane [periplasm]
   Genes: HLNFMLOO_04779

75. D-arabinose transport via diffusion (extracellular to periplasm)
   D Arabinose [extracellular space] ⇌ D Arabinose [periplasm]
   Genes: HLNFMLOO_04779

76. Decanoate transport via diffusion (extracellular to periplasm)
   Decanoate (n-C10:0) [extracellular space] ⇌ Decanoate (n-C10:0) [periplasm]
   Genes: HLNFMLOO_03084 or HLNFMLOO_04779

77. DCMP transport via diffusion (extracellular to periplasm)
   DCMP [extracellular space] ⇌ DCMP [periplasm]
   Genes: HLNFMLOO_04779

78. 2-dehydro-3-deoxy-D-gluconate transport via diffusion (extracellular to periplasm)
   2-Dehydro-3-deoxy-D-gluconate [extracellular space] ⇌ 2-Dehydro-3-deoxy-D-gluconate [periplasm]
   Genes: HLNFMLOO_04779

79. DGMP transport via diffusion (extracellular to periplasm)
   DGMP [extracellular space] ⇌ DGMP [periplasm]
   Genes: HLNFMLOO_04779

80. Deoxyguanosine transport via diffusion (extracellular to periplasm)
   Deoxyguanosine [extracellular space] ⇌ Deoxyguanosine [periplasm]
   Genes: HLNFMLOO_04779

81. DIMP transport via diffusion (extracellular to periplasm)
   DIMP C10H12N4O7P [extracellular space] ⇌ DIMP C10H12N4O7P [periplasm]
   Genes: HLNFMLOO_04779

82. Deoxyinosine transport via diffusion (extracellular to periplasm)
   Deoxyinosine [extracellular space] ⇌ Deoxyinosine [periplasm]
   Genes: HLNFMLOO_04779

83. Dimethyl sulfoxide transport via diffusion (extracellular to periplasm)
   Dimethyl sulfoxide [extracellular space] ⇌ Dimethyl sulfoxide [periplasm]
   Genes: HLNFMLOO_04779

84. Dimethyl sulfide transport via diffusion (extracellular to periplasm)
   Dimethyl sulfide [extracellular space] ⇌ Dimethyl sulfide [periplasm]
   Genes: HLNFMLOO_04779

85. Dopamine transport via diffusion (extracellular to periplasm)
   Dopamine [extracellular space] ⇌ Dopamine [periplasm]
   Genes: HLNFMLOO_04779

86. Doxorubicin transport via diffusion (extracellular to periplasm)
   Doxorubicin [extracellular space] ⇌ Doxorubicin [periplasm]
   Genes: HLNFMLOO_04779

87. Deoxyribose transport via diffusion extracellular to periplasm
   Deoxyribose [extracellular space] ⇌ Deoxyribose [periplasm]
   Genes: HLNFMLOO_04779

88. D-serine transport via diffusion (extracellular to periplasm)
   D-Serine [extracellular space] ⇌ D-Serine [periplasm]
   Genes: HLNFMLOO_04779

89. DTMP transport via diffusion (extracellular to periplasm)
   DTMP [extracellular space] ⇌ DTMP [periplasm]
   Genes: HLNFMLOO_04779

90. DUMP transport via diffusion (extracellular to periplasm)
   DUMP [extracellular space] ⇌ DUMP [periplasm]
   Genes: HLNFMLOO_04779

91. D-lactate transport via diffusion (extracellular to periplasm)
   D-Lactate [extracellular space] ⇌ D-Lactate [periplasm]
   Genes: HLNFMLOO_04779

92. Ethanolamine transport via diffusion (extracellular)
   Ethanolamine [extracellular space] ⇌ Ethanolamine [periplasm]
   Genes: HLNFMLOO_04779

93. Ethanesulfonate transport via diffusion (extracellular to periplasm)
   Ethanesulfonate [extracellular space] ⇌ Ethanesulfonate [periplasm]
   Genes: HLNFMLOO_03292 or HLNFMLOO_04376 or HLNFMLOO_04779

94. Ethanol transport via diffusion (extracellular to periplasm)
   Ethanol [extracellular space] ⇌ Ethanol [periplasm]
   Genes: HLNFMLOO_03292 or HLNFMLOO_04376 or HLNFMLOO_04779

95. Fructose 6-phosphate transport via diffusion (extracellular to periplasm)
   D-Fructose 6-phosphate [extracellular space] ⇌ D-Fructose 6-phosphate [periplasm]
   Genes: HLNFMLOO_04779

96. Formaldehyde transport via diffusion (extracellular to periplasm)
   Formaldehyde [extracellular space] ⇌ Formaldehyde [periplasm]
   Genes: HLNFMLOO_04779

97. Iron (II) transport via diffusion (extracellular to periplasm)
   Fe2+ [extracellular space] ⇌ Fe2+ [periplasm]
   Genes: HLNFMLOO_03292 or HLNFMLOO_04042 or HLNFMLOO_04376 or HLNFMLOO_04779

98. Iron (III) transport via diffusion (extracellular to periplasm)
   Iron (Fe3+) [extracellular space] ⇌ Iron (Fe3+) [periplasm]
   Genes: HLNFMLOO_03292 or HLNFMLOO_04376 or HLNFMLOO_04779

99. Formate transport via diffusion (extracellular to periplasm)
   Formate [extracellular space] ⇌ Formate [periplasm]
   Genes: HLNFMLOO_03292 or HLNFMLOO_04376 or HLNFMLOO_04779

100. Fructoselysine transporter via diffusion (extracellular)
   Fructoselysine [extracellular space] ⇌ Fructoselysine [periplasm]
   Genes: HLNFMLOO_04779

101. D-fructuronate transport via diffusion (extracellular)
   D-Fructuronate [extracellular space] ⇌ D-Fructuronate [periplasm]
   Genes: HLNFMLOO_04779

102. D-fructose transport via diffusion (extracellular to periplasm)
   D-Fructose [extracellular space] ⇌ D-Fructose [periplasm]
   Genes: HLNFMLOO_04779

103. L-fucose transport via diffusion (extracellular to periplasm)
   L-Fucose [extracellular space] ⇌ L-Fucose [periplasm]
   Genes: HLNFMLOO_04779

104. Fumarate transport via diffusion (extracellular to periplasm)
   Fumarate [extracellular space] ⇌ Fumarate [periplasm]
   Genes: HLNFMLOO_04779

105. Fusidic acid transport via diffusion (extracellular to periplasm)
   Fusidic acid [extracellular space] ⇌ Fusidic acid [periplasm]
   Genes: HLNFMLOO_04779

106. D-glucose 1-phosphate transport via diffusion
   D-Glucose 1-phosphate [extracellular space] ⇌ D-Glucose 1-phosphate [periplasm]
   Genes: HLNFMLOO_04779

107. Glycero-3-phosphocholine transport via diffusion (extracellular to periplasm)
   Sn-Glycero-3-phosphocholine [extracellular space] ⇌ Sn-Glycero-3-phosphocholine [periplasm]
   Genes: HLNFMLOO_04779

108. Glycero-3-phosphoethanolamine transport via diffusion (extracellular to periplasm)
   Sn-Glycero-3-phosphoethanolamine [extracellular space] ⇌ Sn-Glycero-3-phosphoethanolamine [periplasm]
   Genes: HLNFMLOO_04779

109. Glycerophoglycerol transport via diffusion (extracellular to periplasm)
   Glycerophosphoglycerol [extracellular space] ⇌ Glycerophosphoglycerol [periplasm]
   Genes: HLNFMLOO_04779

110. Glycero-3-phospho-1-inositol transport via diffusion (extracellular to periplasm)
   Sn-Glycero-3-phospho-1-inositol [extracellular space] ⇌ Sn-Glycero-3-phospho-1-inositol [periplasm]
   Genes: HLNFMLOO_04779

111. Glycerophosphserine transport via diffusion (extracellular to periplasm)
   Glycerophosphoserine [extracellular space] ⇌ Glycerophosphoserine [periplasm]
   Genes: HLNFMLOO_04779

112. Glucose 6-phosphate transport via diffusion (extracellular to periplasm)
   D-Glucose 6-phosphate [extracellular space] ⇌ D-Glucose 6-phosphate [periplasm]
   Genes: HLNFMLOO_04779

113. D-galactose 1-phosphate transport via diffusion (extracellular to periplasm)
   Alpha-D-Galactose 1-phosphate [extracellular space] ⇌ Alpha-D-Galactose 1-phosphate [periplasm]
   Genes: HLNFMLOO_04779

114. D Galactosamine transport transport via diffusion extracellular to periplasm
   D Galactosamine C6H13NO5 [extracellular space] ⇌ D Galactosamine C6H13NO5 [periplasm]
   Genes: HLNFMLOO_04779

115. Beta D-galactose transport via diffusion (extracellular to periplasm)
   Beta D-Galactose [extracellular space] ⇌ Beta D-Galactose [periplasm]
   Genes: HLNFMLOO_04779

116. L-galactonate transport via diffusion (extracellular to periplasm)
   L-Galactonate [extracellular space] ⇌ L-Galactonate [periplasm]
   Genes: HLNFMLOO_04779

117. D-galactonate transport via diffusion (extracellular to periplasm)
   D-Galactonate [extracellular space] ⇌ D-Galactonate [periplasm]
   Genes: HLNFMLOO_04779

118. D-galactarte transport via diffusion (extracellular to periplasm)
   D-Galactarate [extracellular space] ⇌ D-Galactarate [periplasm]
   Genes: HLNFMLOO_04779

119. Galactitol transport via diffusion (extracellular to periplasm)
   Galactitol [extracellular space] ⇌ Galactitol [periplasm]
   Genes: HLNFMLOO_04779

120. D-galacturonate transport via diffusion (extracellular to periplasm)
   D-Galacturonate [extracellular space] ⇌ D-Galacturonate [periplasm]
   Genes: HLNFMLOO_03292 or HLNFMLOO_04376 or HLNFMLOO_04779

121. D-galactose transport via diffusion (extracellular to periplasm)
   D-Galactose [extracellular space] ⇌ D-Galactose [periplasm]
   Genes: HLNFMLOO_04779

122. D-glucosamine 6-phosphate transport via diffusion (extracellular to periplasm)
   D-Glucosamine 6-phosphate [extracellular space] ⇌ D-Glucosamine 6-phosphate [periplasm]
   Genes: HLNFMLOO_04779

123. D-glucosamine transport via diffusion (extracellular to periplasm)
   D-Glucosamine [extracellular space] ⇌ D-Glucosamine [periplasm]
   Genes: HLNFMLOO_04779

124. Gamma-butyrobetaine transport via diffusion (extracellular to periplasm)
   Gamma-butyrobetaine [extracellular space] ⇌ Gamma-butyrobetaine [periplasm]
   Genes: HLNFMLOO_04779

125. GDP transport via diffusion (extracellular to periplasm)
   GDP [extracellular space] ⇌ GDP [periplasm]
   Genes: HLNFMLOO_04779

126. D-gluconate transport via diffusion (extracellular to periplasm)
   D-Gluconate [extracellular space] ⇌ D-Gluconate [periplasm]
   Genes: HLNFMLOO_04779

127. D-glucarate transport via diffusion (extracellular to periplasm)
   D-Glucarate [extracellular space] ⇌ D-Glucarate [periplasm]
   Genes: HLNFMLOO_04779

128. D-glucuronate 1-phosphate transport via diffusion (extracellular to periplasm)
   D-Glucuronate 1-phosphate [extracellular space] ⇌ D-Glucuronate 1-phosphate [periplasm]
   Genes: HLNFMLOO_04779

129. D-glucuronat transport via diffusion (extracellular to periplasm)
   D-Glucuronate [extracellular space] ⇌ D-Glucuronate [periplasm]
   Genes: HLNFMLOO_03292 or HLNFMLOO_04376 or HLNFMLOO_04779

130. Glucose transport via diffusion (extracellular to periplasm)
   D-Glucose [extracellular space] ⇌ D-Glucose [periplasm]
   Genes: HLNFMLOO_04779

131. L-glutamine transport via diffusion (extracellular to periplasm)
   L-Glutamine [extracellular space] ⇌ L-Glutamine [periplasm]
   Genes: HLNFMLOO_04779

132. L-glutamate transport via diffusion (extracellular to periplasm)
   L-Glutamate [extracellular space] ⇌ L-Glutamate [periplasm]
   Genes: HLNFMLOO_04779

133. Glycine betaine transport via diffusion (extracellular to periplasm)
   Glycine betaine [extracellular space] ⇌ Glycine betaine [periplasm]
   Genes: HLNFMLOO_04779

134. Glycerol-2-phosphate transport via diffusion (extracellular to periplasm)
   Glycerol 2-phosphate [extracellular space] ⇌ Glycerol 2-phosphate [periplasm]
   Genes: HLNFMLOO_04779

135. Glycerol-3-phosphate transport via diffusion (extracellular to periplasm)
   Glycerol 3-phosphate [extracellular space] ⇌ Glycerol 3-phosphate [periplasm]
   Genes: HLNFMLOO_04779